Biosynthesis of cofactors - Prosthecochloris aestuarii (part 2 of 2)
KEGG pathway paa01240
Organism: Prosthecochloris aestuarii (Prokaryotes > Bacteria > Chlorobiota > Prosthecochloris)
Genes are placed on KEGG's reference pathway by orthology. The organism may not use every step.

## Pimeloyl-ACP biosynthesis, BioC-BioH pathway, malonyl-ACP => pimeloyl-ACP (module M00572, partly present)
3) 3-Ketoglutaryl-[acp] methyl ester => 3-Hydroxyglutaryl-[acp] methyl ester. 3-Ketoglutaryl-[acp] methyl ester + NADPH + H+ <=> 3-Hydroxyglutaryl-[acp] methyl ester + NADP+ (R10116, EC 1.1.1.100). Catalysed by 3-oxoacyl-[acyl-carrier protein] reductase: Paes_0175, Paes_1048.
4) 3-Hydroxyglutaryl-[acp] methyl ester => Enoylglutaryl-[acp] methyl ester. Reaction R10117. No gene is listed for this step.
5) Enoylglutaryl-[acp] methyl ester => Glutaryl-[acp] methyl ester. Enoylglutaryl-[acp] methyl ester + NADPH + H+ <=> Glutaryl-[acp] methyl ester + NADP+ (R10118, EC 1.3.1.10). Catalysed by enoyl-[acyl-carrier protein] reductase I: Paes_1678.
6) Glutaryl-[acp] methyl ester => 3-Ketopimeloyl-[acp] methyl ester. Glutaryl-[acp] methyl ester + Malonyl-[acyl-carrier protein] <=> 3-Ketopimeloyl-[acp] methyl ester + CO2 + Acyl-carrier protein (R10119, EC 2.3.1.179). Catalysed by 3-oxoacyl-[acyl-carrier-protein] synthase II: Paes_0173.
7) 3-Ketopimeloyl-[acp] methyl ester => 3-Hydroxypimeloyl-[acp] methyl ester. 3-Ketopimeloyl-[acp] methyl ester + NADPH + H+ <=> 3-Hydroxypimeloyl-[acp] methyl ester + NADP+ (R10120, EC 1.1.1.100). Catalysed by 3-oxoacyl-[acyl-carrier protein] reductase: Paes_0175, Paes_1048.
8) 3-Hydroxypimeloyl-[acp] methyl ester => Enoylpimeloyl-[acp] methyl ester. Reaction R10121. No gene is listed for this step.
9) Enoylpimeloyl-[acp] methyl ester => Pimeloyl-[acyl-carrier protein] methyl ester. Enoylpimeloyl-[acp] methyl ester + NADPH + H+ <=> Pimeloyl-[acyl-carrier protein] methyl ester + NADP+ (R10122, EC 1.3.1.10). Catalysed by enoyl-[acyl-carrier protein] reductase I: Paes_1678.
10) Pimeloyl-[acyl-carrier protein] methyl ester => Pimeloyl-[acyl-carrier protein]. Pimeloyl-[acyl-carrier protein] methyl ester + H2O <=> Pimeloyl-[acyl-carrier protein] + Methanol (R09725, EC 3.1.1.85). Catalysed by pimeloyl-[acyl-carrier protein] methyl ester esterase: Paes_2188.

## Heme biosynthesis, bacteria, glutamyl-tRNA => coproporphyrin III => heme (module M00926, partly present)
1) L-Glutamyl-tRNA(Glu) => (S)-4-Amino-5-oxopentanoate. Reaction R04109 (Paes_1538), as in step 2 of module M00121.
2) (S)-4-Amino-5-oxopentanoate => 5-Aminolevulinate. Reaction R02272 (Paes_0193), as in step 3 of module M00121.
3) 5-Aminolevulinate => Porphobilinogen. Reaction R00036 (Paes_1546), as in step 4 of module M00121.
4) Porphobilinogen => Hydroxymethylbilane. Reaction R00084 (Paes_1539), as in step 5 of module M00121.
5) Hydroxymethylbilane => Uroporphyrinogen III. Reaction R03165 (Paes_1540, Paes_0043), as in step 6 of module M00121.
6) Uroporphyrinogen III => Coproporphyrinogen III. Reaction R03197 (Paes_0251), as in step 7 of module M00121.
7) Coproporphyrinogen III => Coproporphyrin III. Coproporphyrinogen III + 3 Oxygen <=> Coproporphyrin III + 3 Hydrogen peroxide (R04178, EC 1.3.3.15). Catalysed by protoporphyrinogen/coproporphyrinogen III oxidase: Paes_1934.
8) Coproporphyrin III => Fe-coproporphyrin III. Fe-coproporphyrin III + 2 H+ <=> Coproporphyrin III + Fe2+ (R11329, EC 4.99.1.9). Catalysed by protoporphyrin/coproporphyrin ferrochelatase: Paes_1408.
9) Fe-coproporphyrin III => Heme. Reaction R11522. No gene is listed for this step.

## De novo pyrimidine biosynthesis, glutamine (+ PRPP) => UMP (module M00051, partly present)
1) L-Glutamine => Carbamoyl phosphate. 2 ATP + L-Glutamine + HCO3- + H2O <=> 2 ADP + Orthophosphate + L-Glutamate + Carbamoyl phosphate (R00575, EC 6.3.5.5). Catalysed by carbamoyl-phosphate synthase large subunit: Paes_0489, Paes_0582; carbamoyl-phosphate synthase small subunit: Paes_2113.
2) Carbamoyl phosphate => N-Carbamoyl-L-aspartate. Carbamoyl phosphate + L-Aspartate <=> Orthophosphate + N-Carbamoyl-L-aspartate (R01397, EC 2.1.3.2). Catalysed by aspartate carbamoyltransferase catalytic subunit: Paes_1646.
3) N-Carbamoyl-L-aspartate => (S)-Dihydroorotate. (S)-Dihydroorotate + H2O <=> N-Carbamoyl-L-aspartate (R01993, EC 3.5.2.3). Catalysed by dihydroorotase: Paes_1038.
4) (S)-Dihydroorotate => Orotate. (S)-Dihydroorotate + Fumarate <=> Orotate + Succinate (R01867, EC 1.3.98.1). Catalysed by dihydroorotate dehydrogenase (fumarate): Paes_2219. Alternatively: (S)-Dihydroorotate + NAD+ <=> Orotate + H+ + NADH (R01869, EC 1.3.1.14). Catalysed by dihydroorotate dehydrogenase electron transfer subunit: Paes_1963; dihydroorotate dehydrogenase (NAD+) catalytic subunit: Paes_0553.
5) Orotate + 5-Phospho-alpha-D-ribose 1-diphosphate => Orotidine 5'-phosphate. Orotidine 5'-phosphate + Diphosphate <=> Orotate + 5-Phospho-alpha-D-ribose 1-diphosphate (R01870, EC 2.4.2.10). Catalysed by orotate phosphoribosyltransferase: Paes_2163.
6) Orotidine 5'-phosphate => UMP. Orotidine 5'-phosphate <=> UMP + CO2 (R00965, EC 4.1.1.23). Catalysed by orotidine-5'-phosphate decarboxylase: Paes_0124.

## Pantothenate biosynthesis, valine/L-aspartate => pantothenate (module M00119, partly present)
1) L-Valine <=> 3-Methyl-2-oxobutanoic acid. L-Valine + 2-Oxoglutarate <=> 3-Methyl-2-oxobutanoic acid + L-Glutamate (R01214, EC 2.6.1.42). Catalysed by branched-chain amino acid aminotransferase: Paes_0549.
2) 3-Methyl-2-oxobutanoic acid => 2-Dehydropantoate. 5,10-Methylenetetrahydrofolate + 3-Methyl-2-oxobutanoic acid + H2O <=> Tetrahydrofolate + 2-Dehydropantoate (R01226, EC 2.1.2.11). Catalysed by 3-methyl-2-oxobutanoate hydroxymethyltransferase: Paes_1476.
3) 2-Dehydropantoate => (R)-Pantoate. Reaction R02472. No gene is listed for this step.
4) New starting compound: L-Aspartate => beta-Alanine. L-Aspartate <=> beta-Alanine + CO2 (R00489, EC 4.1.1.11). Catalysed by aspartate 1-decarboxylase: Paes_0379.
5) (R)-Pantoate + beta-Alanine => Pantothenate. ATP + (R)-Pantoate + beta-Alanine <=> AMP + Diphosphate + Pantothenate (R02473, EC 6.3.2.1). Catalysed by pantoate--beta-alanine ligase: Paes_0507.

## Molybdenum cofactor biosynthesis, GTP => molybdenum cofactor (module M00880, partly present)
1) GTP => (8S)-3',8-Cyclo-7,8-dihydroguanosine 5'-triphosphate. GTP + S-Adenosyl-L-methionine + Reduced acceptor <=> (8S)-3',8-Cyclo-7,8-dihydroguanosine 5'-triphosphate + 5'-Deoxyadenosine + L-Methionine + Acceptor (R09394, EC 4.1.99.22). Catalysed by GTP 3',8-cyclase: Paes_2126.
2) (8S)-3',8-Cyclo-7,8-dihydroguanosine 5'-triphosphate => Precursor Z. (8S)-3',8-Cyclo-7,8-dihydroguanosine 5'-triphosphate + H2O <=> Precursor Z + Diphosphate (R11372, EC 4.6.1.17). Catalysed by cyclic pyranopterin monophosphate synthase: Paes_2125.
3) Precursor Z => Molybdopterin. Precursor Z + 2 Thiocarboxy-[sulfur-carrier protein] <=> Molybdopterin + 2 Sulfur-carrier protein (R09395, EC 2.8.1.12). Catalysed by molybdopterin synthase catalytic subunit: Paes_2122.
4) Molybdopterin => Adenylated molybdopterin. Reaction R09726. No gene is listed for this step.
5) Adenylated molybdopterin => Molybdoenzyme molybdenum cofactor. Adenylated molybdopterin + Molybdate <=> Molybdoenzyme molybdenum cofactor + AMP + H2O (R09735, EC 2.10.1.1). Catalysed by molybdopterin molybdotransferase: Paes_2124.

## C1-unit interconversion, prokaryotes (module M00140, partly present)
1) Tetrahydrofolate => 5,10-Methylenetetrahydrofolate. 5,10-Methylenetetrahydrofolate + Glycine + H2O <=> Tetrahydrofolate + L-Serine (R00945, EC 2.1.2.1). Catalysed by glycine hydroxymethyltransferase: Paes_0584.
2) 5,10-Methylenetetrahydrofolate <=> 5,10-Methenyltetrahydrofolate. 5,10-Methylenetetrahydrofolate + NADP+ <=> 5,10-Methenyltetrahydrofolate + NADPH (R01220, EC 1.5.1.5). Catalysed by methylenetetrahydrofolate dehydrogenase (NADP+) / methenyltetrahydrofolate cyclohydrolase: Paes_1178.
3) 5,10-Methenyltetrahydrofolate <=> 10-Formyltetrahydrofolate. 5,10-Methenyltetrahydrofolate + H2O <=> 10-Formyltetrahydrofolate + H+ (R01655, EC 3.5.4.9). Catalysed by methylenetetrahydrofolate dehydrogenase (NADP+) / methenyltetrahydrofolate cyclohydrolase: Paes_1178.
4) 10-Formyltetrahydrofolate => Tetrahydrofolate. Reaction R00943. No gene is listed for this step.

## Lipoic acid biosynthesis, plants and bacteria, octanoyl-ACP => dihydrolipoyl-E2/H (module M00881, partly present)
1) Octanoyl-[acp] => [Lipoyl-carrier protein E2]-N6-octanoyl-L-lysine. Reaction R12427. No gene is listed for this step.
2) [Lipoyl-carrier protein E2]-N6-octanoyl-L-lysine => Enzyme N6-(dihydrolipoyl)lysine. [Lipoyl-carrier protein E2]-N6-octanoyl-L-lysine + [Fe-S] cluster scaffold protein carrying a [4Fe-4S]2+ cluster + 2 S-Adenosyl-L-methionine + 2 Reduced [2Fe-2S] ferredoxin + 8 H+ <=> Enzyme N6-(dihydrolipoyl)lysine + [Fe-S] cluster scaffold protein + 2 Hydrogen sulfide + 4 Fe2+ + 2 L-Methionine + 2 5'-Deoxyadenosine + 2 Oxidized [2Fe-2S] ferredoxin (R12423, EC 2.8.1.8). Catalysed by lipoyl synthase: Paes_1149.
3) From the substrate of step 1: Octanoyl-[acp] => [Glycine cleavage system H]-N6-octanoyl-L-lysine. Octanoyl-[acp] + Glycine cleavage system H <=> [Glycine cleavage system H]-N6-octanoyl-L-lysine + Acyl-carrier protein (R12428, EC 2.3.1.181). Catalysed by lipoyl(octanoyl) transferase: Paes_1477.
4) [Glycine cleavage system H]-N6-octanoyl-L-lysine => Dihydrolipoylprotein. [Glycine cleavage system H]-N6-octanoyl-L-lysine + [Fe-S] cluster scaffold protein carrying a [4Fe-4S]2+ cluster + 2 S-Adenosyl-L-methionine + 2 Reduced [2Fe-2S] ferredoxin + 8 H+ <=> Dihydrolipoylprotein + [Fe-S] cluster scaffold protein + 2 Hydrogen sulfide + 4 Fe2+ + 2 L-Methionine + 2 5'-Deoxyadenosine + 2 Oxidized [2Fe-2S] ferredoxin (R12424, EC 2.8.1.8). Catalysed by lipoyl synthase: Paes_1149.

## Further reactions
* Precorrin 2 => Precorrin 3A. S-Adenosyl-L-methionine + Precorrin 2 <=> S-Adenosyl-L-homocysteine + Precorrin 3A + H+ (R03948, EC 2.1.1.130). Catalysed by precorrin-2/cobalt-factor-2 C20-methyltransferase: Paes_1291.
* Precorrin 6X => Precorrin 6Y. Precorrin 6Y + NADP+ <=> Precorrin 6X + NADPH + H+ (R05150, EC 1.3.1.54). Catalysed by precorrin-6A/cobalt-precorrin-6A reductase: Paes_1287.
* Precorrin 6Y => Precorrin 8X. 2 S-Adenosyl-L-methionine + Precorrin 6Y <=> 2 S-Adenosyl-L-homocysteine + Precorrin 8X + CO2 (R05149, EC 2.1.1.132). Catalysed by precorrin-6B C5,15-methyltransferase / cobalt-precorrin-6B C5,C15-methyltransferase: Paes_1289.
* Hydrogenobyrinate => Hydrogenobyrinate a,c diamide. Hydrogenobyrinate + 2 L-Glutamine + 2 ATP + 2 H2O <=> Hydrogenobyrinate a,c diamide + 2 Orthophosphate + 2 L-Glutamate + 2 ADP (R05224, EC 6.3.5.9). Catalysed by cobyrinic acid a,c-diamide synthase: Paes_0027, Paes_0327.
* Hydrogenobyrinate a,c diamide => Cob(II)yrinate a,c diamide. Hydrogenobyrinate a,c diamide + Cobalt ion + ATP + H2O <=> Cob(II)yrinate a,c diamide + Orthophosphate + ADP + H+ (R05227, EC 6.6.1.2). Catalysed by cobaltochelatase CobN: Paes_1275, Paes_1279.
* 2-Methoxy-6-all-trans-polyprenyl-1,4-benzoquinol => 5-Methoxy-2-methyl-3-(all-trans-polyprenyl)benzene-1,4-diol. S-Adenosyl-L-methionine + 2-Methoxy-6-all-trans-polyprenyl-1,4-benzoquinol <=> S-Adenosyl-L-homocysteine + 5-Methoxy-2-methyl-3-(all-trans-polyprenyl)benzene-1,4-diol (R09737, EC 2.1.1.201). Catalysed by demethylmenaquinone methyltransferase / 2-methoxy-6-polyprenyl-1,4-benzoquinol methylase: Paes_0429.
* D-Mannose 1-phosphate => GDP-mannose. GTP + D-Mannose 1-phosphate <=> Diphosphate + GDP-mannose (R00885, EC 2.7.7.13). Catalysed by mannose-1-phosphate guanylyltransferase: Paes_0234.
* 7,8-Dihydroneopterin => 6-(Hydroxymethyl)-7,8-dihydropterin. 7,8-Dihydroneopterin <=> Glycolaldehyde + 6-(Hydroxymethyl)-7,8-dihydropterin (R03504, EC 4.1.2.25). Catalysed by 7,8-dihydroneopterin aldolase/epimerase/oxygenase: Paes_1956.
* 6-(Hydroxymethyl)-7,8-dihydropterin => Dihydropteroate. 6-(Hydroxymethyl)-7,8-dihydropterin + 4-Aminobenzoate <=> Dihydropteroate + H2O (R03066, EC 2.5.1.15). Catalysed by dihydropteroate synthase: Paes_0462.
* 6-Hydroxymethyl-7,8-dihydropterin diphosphate => Dihydropteroate. 6-Hydroxymethyl-7,8-dihydropterin diphosphate + 4-Aminobenzoate <=> Diphosphate + Dihydropteroate (R03067, EC 2.5.1.15). Catalysed by dihydropteroate synthase: Paes_0462.
* Dihydropteroate => Dihydrofolate. ATP + Dihydropteroate + L-Glutamate <=> ADP + Orthophosphate + Dihydrofolate (R02237, EC 6.3.2.12, 6.3.2.17). Catalysed by dihydrofolate synthase / folylpolyglutamate synthase: Paes_0390.
* UDP-glucose => UDP-glucuronate. UDP-glucose + H2O + 2 NAD+ <=> UDP-glucuronate + 2 NADH + 2 H+ (R00286, EC 1.1.1.22). Catalysed by UDPglucose 6-dehydrogenase: Paes_1003.
* O-Phospho-4-hydroxy-L-threonine => 2-Amino-3-oxo-4-phosphonooxybutyrate. O-Phospho-4-hydroxy-L-threonine + NAD+ <=> 2-Amino-3-oxo-4-phosphonooxybutyrate + NADH + H+ (R05681, EC 1.1.1.262). Catalysed by 4-hydroxythreonine-4-phosphate dehydrogenase: Paes_0718.
* 2-Amino-3-oxo-4-phosphonooxybutyrate => 3-Amino-2-oxopropyl phosphate. 2-Amino-3-oxo-4-phosphonooxybutyrate <=> 3-Amino-2-oxopropyl phosphate + CO2 (R07406, EC 1.1.1.262). Catalysed by 4-hydroxythreonine-4-phosphate dehydrogenase: Paes_0718.
* 3-Amino-2-oxopropyl phosphate => Pyridoxine phosphate. 3-Amino-2-oxopropyl phosphate + 1-Deoxy-D-xylulose 5-phosphate <=> Pyridoxine phosphate + Orthophosphate + 2 H2O (R05838, EC 2.6.99.2). Catalysed by pyridoxine 5-phosphate synthase: Paes_1690.
* Thiamin monophosphate => Thiamine. Thiamin monophosphate + H2O <=> Thiamine + Orthophosphate (R02135, EC 3.1.3.1). Catalysed by alkaline phosphatase: Paes_2225.
* 3-Aminopropanal => beta-Alanine. 3-Aminopropanal + NAD+ + H2O <=> beta-Alanine + NADH + H+ (R00904, EC 1.2.1.3). Catalysed by aldehyde dehydrogenase (NAD+): Paes_1918.
* 8-Amino-7-(carboxyamino)nonanoate => Dethiobiotin. 8-Amino-7-(carboxyamino)nonanoate + ATP <=> Dethiobiotin + ADP + Orthophosphate (R12934, EC 6.3.3.3). Catalysed by dethiobiotin synthetase: Paes_2186.
* gamma-L-Glutamyl-L-cysteine => Glutathione. ATP + gamma-L-Glutamyl-L-cysteine + Glycine <=> ADP + Orthophosphate + Glutathione (R00497, EC 6.3.2.3). Catalysed by glutathione synthase: Paes_0606.
* 7,8-Dihydroneopterin 3'-triphosphate => 7,8-Dihydroneopterin. 7,8-Dihydroneopterin 3'-triphosphate + 3 H2O <=> 7,8-Dihydroneopterin + 3 Orthophosphate (R04620, EC 3.1.3.1). Catalysed by alkaline phosphatase: Paes_2225.
* Chorismate => 4-Amino-4-deoxychorismate. Chorismate + L-Glutamine <=> 4-Amino-4-deoxychorismate + L-Glutamate (R01716, EC 2.6.1.85). Catalysed by para-aminobenzoate synthetase / 4-amino-4-deoxychorismate lyase: Paes_0455.
* 4-Amino-4-deoxychorismate => 4-Aminobenzoate. 4-Amino-4-deoxychorismate <=> 4-Aminobenzoate + Pyruvate (R05553, EC 4.1.3.38). Catalysed by para-aminobenzoate synthetase / 4-amino-4-deoxychorismate lyase: Paes_0455.
* GTP => 7,8-Dihydroneopterin 3'-triphosphate. GTP + H2O <=> 7,8-Dihydroneopterin 3'-triphosphate + Formate (R00424, EC 3.5.4.16). Catalysed by GTP cyclohydrolase IA: Paes_0859.
* 7,8-Dihydroneopterin 3'-triphosphate => 6-Pyruvoyltetrahydropterin. 7,8-Dihydroneopterin 3'-triphosphate <=> 6-Pyruvoyltetrahydropterin + Triphosphate (R04286, EC 4.2.3.12). Catalysed by 6-pyruvoyltetrahydropterin/6-carboxytetrahydropterin synthase: Paes_0860, Paes_1550.
* 6-Pyruvoyltetrahydropterin => L-threo-Tetrahydrobiopterin. L-threo-Tetrahydrobiopterin + 2 NADP+ <=> 6-Pyruvoyltetrahydropterin + 2 NADPH + 2 H+ (R09990, EC 1.1.1.325). Catalysed by sepiapterin reductase: Paes_0733.
* 4-Methyl-5-(2-phosphooxyethyl)thiazole + 4-Amino-5-hydroxymethyl-2-methylpyrimidine diphosphate => Thiamin monophosphate. 4-Amino-5-hydroxymethyl-2-methylpyrimidine diphosphate + 4-Methyl-5-(2-phosphooxyethyl)thiazole <=> Diphosphate + Thiamin monophosphate (R03223, EC 2.5.1.3). Catalysed by thiamine-phosphate pyrophosphorylase: Paes_1005, Paes_1006.
* NAD+ => NADP+. ATP + NAD+ <=> ADP + NADP+ (R00104, EC 2.7.1.23). Catalysed by NAD+ kinase: Paes_2165.
* 6-Hydroxymethyl-7,8-dihydropterin diphosphate => N-[(7,8-Dihydropterin-6-yl)methyl]-4-(beta-D-ribofuranosyl)aniline 5'-phosphate. 6-Hydroxymethyl-7,8-dihydropterin diphosphate + 4-(beta-D-Ribofuranosyl)aniline 5'-phosphate <=> N-[(7,8-Dihydropterin-6-yl)methyl]-4-(beta-D-ribofuranosyl)aniline 5'-phosphate + Diphosphate (R10339, EC 2.5.1.105). Catalysed by 7,8-dihydropterin-6-yl-methyl-4-(beta-D-ribofuranosyl)aminobenzene 5'-phosphate synthase: Paes_0773.
* Tetrahydrofolate <=> THF-L-glutamate. ATP + Tetrahydrofolate + L-Glutamate <=> ADP + Orthophosphate + THF-L-glutamate (R00942, EC 6.3.2.17). Catalysed by dihydrofolate synthase / folylpolyglutamate synthase: Paes_0390.
* UDP-glucuronate <=> UDP-D-galacturonate (R01385, EC 5.1.3.6). Catalysed by UDP-glucuronate 4-epimerase: Paes_1510.
* 4-Amino-5-hydroxymethyl-2-methylpyrimidine => 4-Amino-2-methyl-5-(phosphooxymethyl)pyrimidine. ATP + 4-Amino-5-hydroxymethyl-2-methylpyrimidine <=> ADP + 4-Amino-2-methyl-5-(phosphooxymethyl)pyrimidine (R03471, EC 2.7.1.49). Catalysed by hydroxymethylpyrimidine/phosphomethylpyrimidine kinase: Paes_1004.
* Enzyme N6-(dihydrolipoyl)lysine <=> Enzyme N6-(lipoyl)lysine. Enzyme N6-(dihydrolipoyl)lysine + NAD+ <=> Enzyme N6-(lipoyl)lysine + NADH + H+ (R07618, EC 1.8.1.4). Catalysed by dihydrolipoyl dehydrogenase: Paes_1439.
* L-Methionine => S-Adenosyl-L-methionine. Orthophosphate + Diphosphate + S-Adenosyl-L-methionine <=> ATP + L-Methionine + H2O (R00177, EC 2.5.1.6). Catalysed by S-adenosylmethionine synthetase: Paes_0689, Paes_0808.
* Cob(I)alamin => Cobamide coenzyme. ATP + Cob(I)alamin <=> Triphosphate + Cobamide coenzyme (R01492, EC 2.5.1.17). Catalysed by cob(I)alamin adenosyltransferase: Paes_0326.
* Biopterin => Tetrahydrobiopterin. Tetrahydrobiopterin + 2 NADP+ <=> Biopterin + 2 NADPH + 2 H+ (R01812, EC 1.5.1.33). Catalysed by pteridine reductase: Paes_0424.
* L-Cysteine => [Enzyme]-S-sulfanylcysteine. [Enzyme]-cysteine + L-Cysteine <=> [Enzyme]-S-sulfanylcysteine + L-Alanine (R07460, EC 2.8.1.7). Catalysed by cysteine desulfurase: Paes_2002.
* Reduced FMN => Dimethylbenzimidazole. Reduced FMN + Oxygen <=> Dimethylbenzimidazole + D-Erythrose 4-phosphate + H2O (R09083, EC 1.13.11.79). Catalysed by 5,6-dimethylbenzimidazole synthase: Paes_1270.
* Biopterin => 7,8-Dihydrobiopterin. 7,8-Dihydrobiopterin + NADP+ <=> Biopterin + NADPH + H+ (R12644, EC 1.5.1.33). Catalysed by pteridine reductase: Paes_0424.
* 7,8-Dihydrobiopterin => Tetrahydrobiopterin. Tetrahydrobiopterin + NADP+ <=> 7,8-Dihydrobiopterin + NADPH + H+ (R11765, EC 1.5.1.33). Catalysed by pteridine reductase: Paes_0424.
* THF-polyglutamate <=> THF-polyglutamate. ATP + THF-polyglutamate(n) + L-Glutamate <=> ADP + Orthophosphate + THF-polyglutamate(n+1) (R04241, EC 6.3.2.17). Catalysed by dihydrofolate synthase / folylpolyglutamate synthase: Paes_0390.

## Other genes on the map
* Paes_1957: 2-amino-4-hydroxy-6-hydroxymethyldihydropteridine pyrophosphokinase [K00950; EC 2.7.6.3]

## Modules complete in this genome
* Adenine ribonucleotide biosynthesis, IMP => ADP,ATP (M00049)
* Pyrimidine ribonucleotide biosynthesis, UMP => UDP/UTP,CDP/CTP (M00052)
* NAD biosynthesis, aspartate => quinolinate => NAD (M00115)
* Menaquinone biosynthesis, chorismate (+ polyprenyl-PP) => menaquinol (M00116)
* Coenzyme A biosynthesis, pantothenate => CoA (M00120)
* Heme biosynthesis, plants and bacteria, glutamate => heme (M00121)
* Biotin biosynthesis, pimeloyl-ACP/CoA => biotin (M00123)
* L-threo-Tetrahydrobiopterin biosynthesis, GTP => L-threo-BH4 (M00843)
* Thiamine biosynthesis, archaea, AIR (+ NAD+) => TMP/TPP (M00896)
